Lactobacillus fermentum strain FTDC 8312 (Tjmoutinho/Lactobacillus): Primary bile acid biosynthesis
Organism: Limosilactobacillus fermentum
8 reactions and 5 genes.
The model file names no subsystems; reactions are grouped by the subsystem or pathway that their identifiers have in BiGG, VMH, KEGG or MetaCyc, so a group may be only a fragment of its pathway.

- H2O + Taurochenodeoxycholate <=> Taurine + Chenodiol in the cytosol. chenodeoxycholoyltaurine amidohydrolase (EC 3.5.1.24, 3.5.1.74), encoded by 1613_._133_._peg_._1016 or 1613_._133_._peg_._1884.
- H2O + Taurocholate <=> Taurine + Cholate in the cytosol. Taurocholate amidohydrolase (EC 3.5.1.24), encoded by 1613_._133_._peg_._1016 or 1613_._133_._peg_._1884.
- H2O + Glycocholate <=> Glycine + Cholate in the cytosol. Glycocholate amidohydrolase (EC 3.5.1.24), encoded by 1613_._133_._peg_._1016 or 1613_._133_._peg_._1884.
- H2O + Glycochenodeoxycholate <=> Glycine + Chenodiol in the cytosol. Glycochenodeoxycholate amidohydrolase (EC 3.5.1.24), encoded by 1613_._133_._peg_._1016 or 1613_._133_._peg_._1884.
- Propionyl-CoA + Choloyl-CoA <=> CoA + 3alpha,7alpha,12alpha-Trihydroxy-5beta-24-oxocholestanoyl-CoA in the cytosol. 3alpha,7alpha,12alpha-trihydroxy-5beta-cholanoyl-CoA:propanoyl-CoA C-acyltransferase (EC 2.3.1.176), encoded by 1613_._133_._peg_._1133 or 1613_._133_._peg_._310.
- NAD + 3alpha,7alpha,12alpha,24-Tetrahydroxy-5beta-cholestanoyl-CoA <=> NADH + H+ + 3alpha,7alpha,12alpha-Trihydroxy-5beta-24-oxocholestanoyl-CoA in the cytosol. 3alpha,7alpha,12alpha,24-tetrahydroxy-5beta-cholestanoyl-CoA:NAD+ oxidoreductase (EC 1.1.1.35), encoded by 1613_._133_._peg_._1242.
- NAD + 3alpha,7alpha,24-Trihydroxy-5beta-cholestanoyl-CoA <=> NADH + H+ + 3alpha,7alpha-Dihydroxy-5beta-24-oxocholestanoyl-CoA in the cytosol. 3alpha,7alpha,24-trihydroxy-5beta-cholestanoyl-CoA:NAD+ oxidoreductase (EC 1.1.1.35), encoded by 1613_._133_._peg_._1242.
- Propionyl-CoA + Chenodeoxycholoyl-CoA <=> CoA + 3alpha,7alpha-Dihydroxy-5beta-24-oxocholestanoyl-CoA in the cytosol. Propanoyl-CoA:acetyl-CoA C-acyltransferase (EC 2.3.1.176), encoded by 1613_._133_._peg_._1133 or 1613_._133_._peg_._310.

Genes: 1613_._133_._peg_._1016, 1613_._133_._peg_._1884, 1613_._133_._peg_._1133, 1613_._133_._peg_._310, 1613_._133_._peg_._1242